metacyc:nucleoside and nucleotide degradation (archaea) in Escherichia coli K-12
Subsystem of Escherichia coli str. K-12 substr. MG1655 (brsynth/rpExtractSink), a genome-scale metabolic model of Escherichia coli K-12. It holds 3 reactions and 3 genes.
The model file names no subsystems; reactions are grouped by the subsystem or pathway that their identifiers have in BiGG, VMH, KEGG or MetaCyc, so a group may be only a fragment of its pathway.

- adenine + alpha-D-ribose 1-phosphate <-> adenosine + phosphate in the cytoplasm. R44757C01 (EC 2.4.2.1), encoded by DEOD_ECOLI.
- guanine + alpha-D-ribose 1-phosphate <-> guanosine + phosphate in the cytoplasm. R552B9837 (EC 2.4.2.1, 2.4.2.15), encoded by DEOD_ECOLI or XAPA_ECOLI.
- uracil + alpha-D-ribose 1-phosphate <-> uridine + phosphate in the cytoplasm. RFB2F9386 (EC 2.4.2.2, 2.4.2.3), encoded by UDP_ECOLI.

Genes: DEOD_ECOLI, XAPA_ECOLI, UDP_ECOLI